Fatty acid oxidation in Staphylococcus aureus subsp aureus RN4220
Subsystem of AGORA2 Staphylococcus aureus subsp aureus RN4220, a genome-scale metabolic model of Staphylococcus aureus subsp aureus RN4220, version 2.01. It holds 9 reactions and 9 genes.

- Acetyl-CoA + Butanoyl-CoA <=> 3-Oxohexanoyl-CoA + CoA in the cytosol. acetyl-CoA C-acyltransferase (butanoyl-CoA) (r) (EC 2.3.1.16), encoded by (GG5_RS0103475 or GG5_RS0103990 or GG5_RS0110145) or (GG5_RS0110145 or GG5_RS0103990). MetaNetX MNXR343.
- Acetyl-CoA + Hexanoyl-CoA (n-C6:0CoA) <=> 3-Oxooctanoyl-CoA + CoA in the cytosol. acetyl-CoA C-acyltransferase (hexanoyl-CoA) (r) (EC 2.3.1.16), encoded by GG5_RS0103990 or GG5_RS0103475 or GG5_RS0110145. MetaNetX MNXR344.
- Acetyl-CoA + Octanoyl-CoA (n-C8:0CoA) <=> 3-Oxodecanoyl-CoA + CoA in the cytosol. acetyl-CoA C-acyltransferase (octanoyl-CoA) (r) (EC 2.3.1.16), encoded by GG5_RS0103475 or GG5_RS0103990 or GG5_RS0110145. MetaNetX MNXR345.
- Acetyl-CoA + Decanoyl-CoA (n-C10:0CoA) <=> 3-Oxododecanoyl-CoA + CoA in the cytosol. acetyl-CoA C-acyltransferase (decanoyl-CoA) (r) (EC 2.3.1.16), encoded by GG5_RS0103475 or GG5_RS0103990 or GG5_RS0110145. MetaNetX MNXR346.
- Acetyl-CoA + Dodecanoyl-CoA (n-C12:0CoA) <=> 3-Oxotetradecanoyl-CoA + CoA in the cytosol. acetyl-CoA C-acyltransferase (dodecanoyl-CoA) (r) (EC 2.3.1.16), encoded by GG5_RS0110145 or GG5_RS0103990 or GG5_RS0103475. MetaNetX MNXR347.
- Acetyl-CoA + Tetradecanoyl-CoA (n-C14:0CoA) <=> 3-oxopalmitoyl-CoA(4-) + CoA in the cytosol. acetyl-CoA C-acyltransferase (tetradecanoyl-CoA) (r) (EC 2.3.1.16), encoded by GG5_RS0103475 or GG5_RS0103990 or GG5_RS0110145. MetaNetX MNXR348.
- Acetyl-CoA + ATP + Bicarbonate => ADP + H+ + Malonyl-CoA + phosphate in the cytosol. Acetyl Coenzyme A Carboxylase (EC 6.4.1.2), encoded by (GG5_RS0112795 or GG5_RS0105715) or GG5_RS0112800. Rhea 11311; KEGG R00742; MetaNetX MNXR95219.
- acyl carrier protein + Malonyl-CoA <=> CoA + Malonyl-[acyl-carrier protein] in the cytosol. Malonyl Coenzyme A-Acp Transacylase (EC 2.3.1.85), encoded by GG5_RS0101155. MetaNetX MNXR35619.
- acyl carrier protein + Acetyl-CoA <=> Acetyl-ACP + CoA in the cytosol. Acetyl Coenzyme A Acp Transacylase (EC 2.3.1.38), encoded by GG5_RS0100090 and GG5_RS0100085. MetaNetX MNXR35617.

Genes: GG5_RS0103475, GG5_RS0103990, GG5_RS0110145, GG5_RS0112795, GG5_RS0105715, GG5_RS0112800, GG5_RS0100090, GG5_RS0100085, GG5_RS0101155